GCA_000026225.1 (dienerlab/2026_strain_course): benzoyl-CoA degradation I (aerobic)
Organism: an organism or community that the file does not name
42 reactions and 11 genes.

- CoA + 3-Oxoadipyl-CoA -> Acetyl-CoA + Succinyl-CoA in the cytosol. Succinyl-CoA:acetyl-CoA C-acyltransferase (EC 2.3.1.16, 2.3.1.9), encoded by CU928158_2_1505 or CU928158_2_1539 or CU928158_2_2641 or CU928158_2_3449 or CU928158_2_759 or CU928158_2_870. KEGG R00829; MetaNetX MNXR94967.
- NAD + (S)-3-Hydroxybutyryl-CoA <-> H+ + NADH + Acetoacetyl-CoA in the cytosol. (S)-3-Hydroxybutanoyl-CoA:NAD+ oxidoreductase (EC 1.1.1.35), encoded by CU928158_2_1507 or CU928158_2_3448 or CU928158_2_760. KEGG R01975; MetaNetX MNXR100541.
- 3-Hydroxypropanoyl-CoA <-> H2O + Acrylyl-CoA in the cytosol. 3-Hydroxypropionyl-CoA hydro-lyase (EC 4.2.1.17), encoded by CU928158_2_1508 or CU928158_2_1509 or CU928158_2_3448 or CU928158_2_760. KEGG R03045; MetaNetX MNXR100691.
- 3-Hydroxyisovaleryl-CoA <-> H2O + H+ + Dimethylacryloyl-CoA in the cytosol. 3-Hydroxyisopentyl-CoA hydro-lyase (EC 4.2.1.17), encoded by CU928158_2_1508 or CU928158_2_1509 or CU928158_2_3448 or CU928158_2_760. KEGG R04137; MetaNetX MNXR97882.
- (S)-3-Hydroxydodecanoyl-CoA <-> H2O + (2E)-Dodecenoyl-CoA in the cytosol. (S)-3-Hydroxydodecanoyl-CoA hydro-lyase (EC 4.2.1.17), encoded by CU928158_2_1508 or CU928158_2_1509 or CU928158_2_3448 or CU928158_2_760. KEGG R04170; MetaNetX MNXR97890.
- 2-methyl-3-hydroxy-butyryl-CoA <-> H2O + Tiglyl-CoA in the cytosol. (2S,3S)-3-Hydroxy-2-methylbutanoyl-CoA hydro-liase (EC 4.2.1.17), encoded by CU928158_2_1508 or CU928158_2_1509 or CU928158_2_3448 or CU928158_2_760. KEGG R04204; MetaNetX MNXR97894.
- H2O + H+ + Tiglyl-CoA <-> 3-Hydroxy-2-methyl-butyryl-CoA in the cytosol. Enoyl-CoA-hydratase-1 (EC 4.2.1.17), encoded by CU928158_2_1508 or CU928158_2_1509 or CU928158_2_3448 or CU928158_2_760.
- H2O + Methacrylyl-CoA <-> (S)-3-Hydroxyisobutyryl-CoA in the cytosol. (S)-3-Hydroxyisobutyryl-CoA hydro-lyase (EC 4.2.1.17), encoded by CU928158_2_1508 or CU928158_2_1509 or CU928158_2_3448 or CU928158_2_760. MetaNetX MNXR97885.
- NAD + (S)-3-Hydroxyhexadecanoyl-CoA <-> H+ + NADH + 3-Oxopalmitoyl-CoA in the cytosol. (S)-3-Hydroxyhexadecanoyl-CoA:NAD+ oxidoreductase (EC 1.1.1.35), encoded by CU928158_2_1507 or CU928158_2_3448 or CU928158_2_760. KEGG R04737; MetaNetX MNXR100548.
- (S)-3-Hydroxyhexadecanoyl-CoA <-> H2O + (2E)-Hexadecenoyl-CoA in the cytosol. (S)-3-Hydroxyhexadecanoyl-CoA hydro-lyase (EC 4.2.1.17), encoded by CU928158_2_1508 or CU928158_2_1509 or CU928158_2_3448 or CU928158_2_760. KEGG R04738; MetaNetX MNXR97892.
- NAD + (S)-3-Hydroxydodecanoyl-CoA <-> H+ + NADH + 3-Oxododecanoyl-CoA in the cytosol. (S)-3-Hydroxydodecanoyl-CoA:NAD+ oxidoreductase (EC 1.1.1.35), encoded by CU928158_2_1507 or CU928158_2_3448 or CU928158_2_760. KEGG R04741; MetaNetX MNXR100546.
- NAD + (S)-Hydroxydecanoyl-CoA <-> H+ + NADH + 3-Oxodecanoyl-CoA in the cytosol. (S)-Hydroxydecanoyl-CoA:NAD+ oxidoreductase (EC 1.1.1.35), encoded by CU928158_2_1507 or CU928158_2_3448 or CU928158_2_760. KEGG R04743; MetaNetX MNXR100545.
- (S)-Hydroxydecanoyl-CoA <-> H2O + (2E)-Decenoyl-CoA in the cytosol. (S)-Hydroxydecanoyl-CoA hydro-lyase (EC 4.2.1.17), encoded by CU928158_2_1508 or CU928158_2_1509 or CU928158_2_3448 or CU928158_2_760. KEGG R04744; MetaNetX MNXR97889.
- NAD + (S)-Hydroxyoctanoyl-CoA <-> H+ + NADH + 3-Oxooctanoyl-CoA in the cytosol. (S)-Hydroxyoctanoyl-CoA:NAD+ oxidoreductase (EC 1.1.1.35), encoded by CU928158_2_1507 or CU928158_2_3448 or CU928158_2_760. KEGG R04745; MetaNetX MNXR100544.
- (S)-Hydroxyoctanoyl-CoA <-> H2O + (2E)-Octenoyl-CoA in the cytosol. (S)-Hydroxyoctanoyl-CoA hydro-lyase (EC 4.2.1.17), encoded by CU928158_2_1508 or CU928158_2_1509 or CU928158_2_3448 or CU928158_2_760. KEGG R04746; MetaNetX MNXR97888.
- NAD + (S)-Hydroxyhexanoyl-CoA <-> H+ + NADH + 3-Oxohexanoyl-CoA in the cytosol. (S)-Hydroxyhexanoyl-CoA:NAD+ oxidoreductase (EC 1.1.1.35), encoded by CU928158_2_1507 or CU928158_2_3448 or CU928158_2_760. KEGG R04748; MetaNetX MNXR100543.
- (S)-Hydroxyhexanoyl-CoA <-> H2O + (2E)-Hexenoyl-CoA in the cytosol. (S)-Hydroxyhexanoyl-CoA hydro-lyase (EC 4.2.1.17), encoded by CU928158_2_1508 or CU928158_2_1509 or CU928158_2_3448 or CU928158_2_760. KEGG R04749; MetaNetX MNXR97886.
- NAD + 3alpha,7alpha,24-Trihydroxy-5beta-cholestanoyl-CoA <-> H+ + NADH + 3alpha,7alpha-Dihydroxy-5beta-24-oxocholestanoyl-CoA in the cytosol. 3alpha,7alpha,24-trihydroxy-5beta-cholestanoyl-CoA:NAD+ oxidoreductase (EC 1.1.1.35), encoded by CU928158_2_1507 or CU928158_2_3448 or CU928158_2_760. KEGG R04810; MetaNetX MNXR109134.
- NAD + 3alpha,7alpha,12alpha,24-Tetrahydroxy-5beta-cholestanoyl-CoA <-> H+ + NADH + 3alpha,7alpha,12alpha-Trihydroxy-5beta-24-oxocholestanoyl-CoA in the cytosol. 3alpha,7alpha,12alpha,24-tetrahydroxy-5beta-cholestanoyl-CoA:NAD+ oxidoreductase (EC 1.1.1.35), encoded by CU928158_2_1507 or CU928158_2_3448 or CU928158_2_760. KEGG R04812; MetaNetX MNXR109136.
- NAD + (24R,25R)-3alpha,7alpha,12alpha,24-Tetrahydroxy-5beta-cholestan-26- oyl-CoA <-> H+ + NADH + 3alpha,7alpha,12alpha-Trihydroxy-5beta-24-oxocholestanoyl-CoA in the cytosol. 3alpha,7alpha,12alpha,24-tetrahydroxy-5beta-cholestanoyl-CoA:NAD+ oxidoreductase (EC 1.1.1.35), encoded by CU928158_2_1507 or CU928158_2_3448 or CU928158_2_760.
- NAD + (Hydroxymethylphenyl)succinyl-CoA <-> H+ + NADH + Benzoylsuccinyl-CoA in the cytosol. (3S)-3-Hydroxyacyl-CoA:NAD+ oxidoreductase (EC 1.1.1.35), encoded by CU928158_2_1507 or CU928158_2_3448 or CU928158_2_760. KEGG R05575; MetaNetX MNXR109693.
- H2O + cis-2-Methyl-5-isopropylhexa-2,5-dienoyl-CoA <-> 3-Hydroxy-2,6-dimethyl-5-methylene-heptanoyl-CoA in the cytosol. cis-2-Methyl-5-isopropylhexa-2,5-dienoyl-CoA hydro-lyase (EC 4.2.1.17), encoded by CU928158_2_1508 or CU928158_2_1509 or CU928158_2_3448 or CU928158_2_760. KEGG R06411; MetaNetX MNXR110228.
- H2O + trans-2-Methyl-5-isopropylhexa-2,5-dienoyl-CoA <-> 3-Hydroxy-2,6-dimethyl-5-methylene-heptanoyl-CoA in the cytosol. trans-2-Methyl-5-isopropylhexa-2,5-dienoyl-CoA hydro-lyase (EC 4.2.1.17), encoded by CU928158_2_1508 or CU928158_2_1509 or CU928158_2_3448 or CU928158_2_760. KEGG R06412; MetaNetX MNXR110229.
- H+ + NADH + 3-Oxoadipyl-CoA -> NAD + (3S)-3-Hydroxyadipyl-CoA in the cytosol. (S)-3-hydroxyacyl-CoA:NAD+ oxidoreductase (EC 1.1.1.35), encoded by CU928158_2_1507 or CU928158_2_3448 or CU928158_2_760. KEGG R06941; MetaNetX MNXR100555.
- H2O + 5-Carboxy-2-pentenoyl-CoA <-> H+ + (3S)-3-Hydroxyadipyl-CoA in the cytosol. (3S)-3-hydroxyacyl-CoA hydro-lyase (EC 4.2.1.17), encoded by CU928158_2_1508 or CU928158_2_1509 or CU928158_2_3448 or CU928158_2_760. MetaNetX MNXR110666.
- NAD + (S)-3-Hydroxyacyl-CoA <-> H+ + NADH + 3-Oxoacyl-CoA in the cytosol. (3S)-3-Hydroxyacyl-CoA:NAD+ oxidoreductase (EC 1.1.1.35), encoded by CU928158_2_1507 or CU928158_2_3448 or CU928158_2_760. KEGG R01778; MetaNetX MNXR100551.
- (S)-3-Hydroxyacyl-CoA <-> H2O + trans-2-Enoyl-CoA in the cytosol. (3S)-3-Hydroxyacyl-CoA hydro-lyase (EC 4.2.1.17), encoded by CU928158_2_1508 or CU928158_2_1509 or CU928158_2_3448 or CU928158_2_760. KEGG R02685; MetaNetX MNXR107667.
- (R)-3-Hydroxyacyl-CoA <-> H2O + cis-2,3-Dehydroacyl-CoA in the cytosol. (3R)-3-Hydroxyacyl-CoA hydro-lyase (EC 4.2.1.17), encoded by CU928158_2_1508 or CU928158_2_1509 or CU928158_2_3448 or CU928158_2_760. KEGG R03224; MetaNetX MNXR108030.
- H+ + NADH + 3-Oxotetradecanoyl-CoA -> NAD + (S)-3-Hydroxytetradecanoyl-CoA in the cytosol. (S)-3-Hydroxytetradecanoyl-CoA:NAD+ oxidoreductase (EC 1.1.1.35), encoded by CU928158_2_1507 or CU928158_2_3448 or CU928158_2_760. KEGG R04739; MetaNetX MNXR100547.
- (S)-3-Hydroxytetradecanoyl-CoA <-> H2O + (2E)-Tetradecenoyl-CoA in the cytosol. (S)-3-Hydroxytetradecanoyl-CoA hydro-lyase (EC 4.2.1.17), encoded by CU928158_2_1508 or CU928158_2_1509 or CU928158_2_3448 or CU928158_2_760. KEGG R04740; MetaNetX MNXR97891.
- 3-Hydroxy-OPC8-CoA <-> H2O + trans-2-Enoyl-OPC8-CoA in the cytosol. rxn07679 (EC 4.2.1.17), encoded by CU928158_2_1508 or CU928158_2_1509 or CU928158_2_3448 or CU928158_2_760. KEGG R07889; MetaNetX MNXR111472.
- NAD + 3-Hydroxy-OPC8-CoA <-> H+ + NADH + 3-Oxo-OPC8-CoA in the cytosol. rxn07680 (EC 1.1.1.35), encoded by CU928158_2_1507 or CU928158_2_3448 or CU928158_2_760. KEGG R07890; MetaNetX MNXR111473.
- 3-Hydroxy-OPC6-CoA <-> H2O + trans-2-Enoyl-OPC6-CoA in the cytosol. rxn07683 (EC 4.2.1.17), encoded by CU928158_2_1508 or CU928158_2_1509 or CU928158_2_3448 or CU928158_2_760. KEGG R07893; MetaNetX MNXR111476.
- NAD + 3-Hydroxy-OPC6-CoA <-> H+ + NADH + 3-Oxo-OPC6-CoA in the cytosol. rxn07684 (EC 1.1.1.35), encoded by CU928158_2_1507 or CU928158_2_3448 or CU928158_2_760. KEGG R07894; MetaNetX MNXR111477.
- 3-Hydroxy-OPC4-CoA <-> H2O + trans-2-Enoyl-OPC4-CoA in the cytosol. rxn07687 (EC 4.2.1.17), encoded by CU928158_2_1508 or CU928158_2_1509 or CU928158_2_3448 or CU928158_2_760. KEGG R07897; MetaNetX MNXR111480.
- NAD + 3-Hydroxy-OPC4-CoA <-> H+ + NADH + 3-Oxo-OPC4-CoA in the cytosol. rxn07688 (EC 1.1.1.35), encoded by CU928158_2_1507 or CU928158_2_3448 or CU928158_2_760. KEGG R07898; MetaNetX MNXR111481.
- H2O + (2E)-5-Methylhexa-2,4-dienoyl-CoA <-> 3-Hydroxy-5-methylhex-4-enoyl-CoA in the cytosol. 3-hydroxy-5-methylhex-4-enoyl-CoA hydro-lyase (EC 4.2.1.17), encoded by CU928158_2_1508 or CU928158_2_1509 or CU928158_2_3448 or CU928158_2_760. KEGG R08093; MetaNetX MNXR111672.
- NAD + 3-Hydroxy-5-methylhex-4-enoyl-CoA <-> H+ + NADH + 5-Methyl-3-oxo-4-hexenoyl-CoA in the cytosol. 3-hydroxy-5-methylhex-4-enoyl-CoA:NAD+ oxidoreductase (EC 1.1.1.35), encoded by CU928158_2_1507 or CU928158_2_3448 or CU928158_2_760. KEGG R08094; MetaNetX MNXR111673.
- (S)-3-Hydroxyoctadecanoyl-CoA <-> H2O + (2E)-Octadecenoyl-CoA in the cytosol. 3-hydroxyacyl-CoA dehydratase (3-hydroxyoctadecanoyl-CoA) (EC 4.2.1.17), encoded by CU928158_2_1508 or CU928158_2_1509 or CU928158_2_3448 or CU928158_2_760.
- NAD + (S)-3-Hydroxyoctadecanoyl-CoA -> H+ + NADH + 3-Oxostearoyl-CoA in the cytosol. 3-hydroxyacyl-CoA dehydrogenase (3-oxooctadecanoyl-CoA) (EC 1.1.1.35), encoded by CU928158_2_1507 or CU928158_2_3448 or CU928158_2_760.
- H2O + H+ + Methacrylyl-CoA <-> 3-Hydroxyisobutyryl-CoA in the cytosol. Enoyl-CoA hydratase (EC 4.2.1.17), encoded by CU928158_2_1508 or CU928158_2_1509 or CU928158_2_3448 or CU928158_2_760.
- NAD + (2R)-3-hydroxy-2-methylpropanoate <-> H+ + NADH + (2S)-2-methyl-3-oxopropanoate in the cytosol. 3-Hydroxy-2-methylpropanoate:NAD+ oxidoreductase (EC 1.1.1.35), encoded by CU928158_2_1507 or CU928158_2_3448 or CU928158_2_760.

Genes: CU928158_2_1505, CU928158_2_1539, CU928158_2_2641, CU928158_2_3449, CU928158_2_759, CU928158_2_870, CU928158_2_1507, CU928158_2_3448, CU928158_2_760, CU928158_2_1508, CU928158_2_1509